One subsystem of AGORA2 Escherichia coli p0305293 9, a genome-scale metabolic model of Escherichia coli p0305293 9, version 2.01: 13 reactions and 12 genes.

reaction | equation | compartment | EC | gene rule | PMID
N-Acetylneuraminate lyase | N-acetylneuraminate -> N-acetyl-D-mannosamine + Pyruvate | cytosol | 4.1.3.3 | ECP03052939_RS17205 | -
N-Acetyl-D-Mannosamine Kinase | N-acetyl-D-mannosamine + ATP -> N-acetyl-D-mannosamine 6-phosphate(2-) + ADP + H+ | cytosol | 2.7.1.60 | ECP03052939_RS17190 | -
N-acetylmannosamine 6-phosphate epimerase | N-acetyl-D-mannosamine 6-phosphate(2-) <-> N-acetyl-D-glucosamine 6-phosphate(2-) | cytosol | 5.1.3.9 | ECP03052939_RS17195 | -
N-Acetylglucosamine-6-Phosphate Deacetylase | N-acetyl-D-glucosamine 6-phosphate(2-) + H2O -> Acetate + D-Glucosamine 6-phosphate | cytosol | 3.5.1.25 | ECP03052939_RS03240 | -
Glucosamine-6-Phosphate Deaminase | D-Glucosamine 6-phosphate + H2O -> D-Fructose 6-phosphate + Ammonium | cytosol | 3.5.99.6 | ECP03052939_RS03245 | -
Glutamine-Fructose-6-Phosphate Transaminase | D-Fructose 6-phosphate + L-glutamine -> D-Glucosamine 6-phosphate + L-glutamate | cytosol | 2.6.1.16 | 1116097.3.3842.peg | -
UDP-N-acetyl-D-glucosamine 2-epimerase (Hydrolysis) | H2O + UDP-N-acetyl-alpha-D-glucosamine(2-) <-> N-acetyl-D-mannosamine + H+ + UDP | cytosol | 3.2.1.183, 5.1.3.14, 5.1.3.7 | ECP03052939_RS20025 | -
UDP-N-Acetylglucosamine Diphosphorylase | N-Acetyl-D-glucosamine 1-phosphate + H+ + UTP -> Diphosphate + UDP-N-acetyl-alpha-D-glucosamine(2-) | cytosol | 2.7.7.23 | 1116097.3.3843_5_4.peg | -
UDP-N-acetylglucosamine 2-epimerase | UDP-N-acetyl-alpha-D-glucosamine(2-) <-> UDP-N-acetyl-D-mannosamine | cytosol | 5.1.3.14 | ECP03052939_RS20025 | -
UDP-N-acetyl-D-mannosamine oxidoreductase | H2O + 2 NAD+ + UDP-N-acetyl-D-mannosamine -> 3 H+ + 2 NADH + UDP-N-acetyl-D-mannosaminouronate | cytosol | 1.1.1.336 | ECP03052939_RS20030 | -
UDP-N-Acetylglucosamine 4-Epimerase | UDP-N-acetyl-alpha-D-glucosamine(2-) <-> UDP-N-acetyl-D-galactosamine(2-) | cytosol | 5.1.3.7 | ECP03052939_RS03665 or ECP03052939_RS03665 | -
UDP-N-acetylglucosamine acyltransferase | (R)-3-Hydroxytetradecanoyl-[acyl-carrier protein] + UDP-N-acetyl-alpha-D-glucosamine(2-) <-> acyl carrier protein + UDP-3-O-(3-hydroxytetradecanoyl)-N-acetylglucosamine | cytosol | 2.3.1.129 | ECP03052939_RS00880 | -
UDP-N-acetylglucosamine 1-carboxyvinyltransferase (EC 2.5.1.7) | Phosphoenolpyruvate + UDP-N-acetyl-alpha-D-glucosamine(2-) <-> phosphate + UDP-N-acetyl-3-O-(1-carboxyvinyl)-D-glucosamine | cytosol | 2.5.1.7 | ECP03052939_RS17045 | -

Subsystem: Aminosugar metabolism